2702.98 (emmamglass/Gardnerella_Pangenome): Glycine, serine and threonine metabolism
Organism: Gardnerella vaginalis
11 reactions and 12 genes.
The model file names no subsystems; reactions are grouped by the subsystem or pathway that their identifiers have in BiGG, VMH, KEGG or MetaCyc, so a group may be only a fragment of its pathway.
The model names genes by KEGG entries, such as gvg:HMPREF0421_20042. These are probably homologs, not this organism's own genes.

1. Aspartate Kinase, EC 2.7.2.4
   ATP + L-Aspartate <-> 4-Phospho-L-aspartate + ADP  (cytosol)
   Genes: gvg:HMPREF0421_20042 or blo:BL0493

2. Aspartate-Semialdehyde Dehydrogenase, EC 1.2.1.11
   NADPH + H+ + 4-Phospho-L-aspartate <-> NADP + L-Aspartate4-semialdehyde + Phosphate  (cytosol)
   Genes: gvg:HMPREF0421_20040 or kci:CKCE_0405

3. L-2,4-diaminobutyrate:2-oxoglutarate 4-aminotransferase, EC 2.6.1.-, 2.6.1.76
   L-Glutamate + L-Aspartate4-semialdehyde <-> 2-Oxoglutarate + L-2,4-Diaminobutyrate  (cytosol)
   Genes: bps:BPSS1635

4. Homoserine Dehydrogenase, EC 1.1.1.3
   NAD + L-Homoserine <-> NADH + H+ + L-Aspartate4-semialdehyde  (cytosol)
   Genes: gvh:HMPREF9231_1241

5. Homoserine Dehydrogenase, EC 1.1.1.3
   NADP + L-Homoserine <-> NADPH + H+ + L-Aspartate4-semialdehyde  (cytosol)
   Genes: gvh:HMPREF9231_1241

6. Creatine amidinohydrolase, EC 3.5.3.3
   Creatine + H2O -> Urea + Sarcosine  (cytosol)
   Genes: bph:Bphy_6284

7. L-O-Phosphoserine phosphohydrolase, EC 3.1.3.3
   phosphoserine + H2O -> Phosphate + L-Serine  (cytosol)
   Genes: gvg:HMPREF0421_20795

8. L-Serine Ammonia-Lyase, EC 4.2.1.13, 4.3.1.17, 4.3.1.19
   L-Serine -> NH3 + Pyruvate  (cytosol)
   Genes: gvg:HMPREF0421_20456

9. L-Serine Hydro-Lyase (Adding Homocysteine; L-Cystathionine-Forming), EC 4.2.1.22
   L-Serine + Homocysteine <-> (2R)-2-azaniumyl-4-{[(2R)-2-azaniumyl-2-carboxylatoethyl]sulfanyl}butanoate + H2O  (cytosol)

10. ATP:L-homoserine O-phosphotransferase, EC 2.7.1.39
   L-Homoserine + ATP -> ADP + H+ + O-Phospho-L-homoserine  (cytosol)
   Genes: gvh:HMPREF9231_1047 or gvg:HMPREF0421_20316

11. O-Phospho-L-homoserine phospho-lyase (adding water), EC 4.2.3.1, 4.2.99.2
   O-Phospho-L-homoserine + H2O -> L-Threonine + Phosphate  (cytosol)
   Genes: gvh:HMPREF9231_0704